R. opacus PD630 (LBLQMM/RhodococcusGSM): Glycerophospholipid metabolism
Organism: an organism or community that the file does not name
131 reactions and 25 genes.
The model file names no subsystems; reactions are grouped by the subsystem or pathway that their identifiers have in BiGG, VMH, KEGG or MetaCyc, so a group may be only a fragment of its pathway.

reaction | equation | compartment | EC | gene rule | PMID
Acyl-(acyl carrier protein):phosphate acyltransferase (C12:0) | Dodecanoyl-ACP (n-C12:0ACP) + H+ + Phosphate => Acyl carrier protein + Dodecanoly-phosphate (n-C12:0) | cytosol | - | - | -
Acylphosphatase (C12:0) | Dodecanoly-phosphate (n-C12:0) + H2O => Dodecanoate (n-C12:0) + 2 H+ + Phosphate | cytosol | - | WP_011598391.1 | -
2-acyl-glycerophospho-ethanolamine acyltransferase (n-C12:0) | 2-Acyl-sn-glycero-3-phosphoethanolamine (n-C12:0) + ATP + Dodecanoate (n-C12:0) => AMP + Phosphatidylethanolamine (didodecanoyl, n-C12:0) + Diphosphate | cytosol | - | WP_005248999.1 | -
2-acyl-glycerophospho-glycerol acyltransferase (n-C12:0) | 2-Acyl-sn-glycero-3-phosphoglycerol (n-C12:0) + ATP + Dodecanoate (n-C12:0) => AMP + Phosphatidylglycerol (didodecanoyl, n-C12:0) + Diphosphate | cytosol | - | WP_005248999.1 | -
Acyl-(acyl carrier protein):phosphate acyltransferase (C14:0) | H+ + Myristoyl-ACP (n-C14:0ACP) + Phosphate => Acyl carrier protein + Tetradecanoyl-phosphate (n-C14:0) | cytosol | - | - | -
Acylphosphatase (C14:0) | H2O + Tetradecanoyl-phosphate (n-C14:0) => 2 H+ + Phosphate + Tetradecanoate (n-C14:0) | cytosol | - | WP_011598391.1 | -
2-acyl-glycerophospho-ethanolamine acyltransferase (n-C14:0) | 2-Acyl-sn-glycero-3-phosphoethanolamine (n-C14:0) + ATP + Tetradecanoate (n-C14:0) => AMP + Phosphatidylethanolamine (ditetradecanoyl, n-C14:0) + Diphosphate | cytosol | - | WP_005248999.1 | -
2-acyl-glycerophospho-glycerol acyltransferase (n-C14:0) | 2-Acyl-sn-glycero-3-phosphoglycerol (n-C14:0) + ATP + Tetradecanoate (n-C14:0) => AMP + Phosphatidylglycerol (ditetradecanoyl, n-C14:0) + Diphosphate | cytosol | - | WP_005248999.1 | -
Acyl-(acyl carrier protein):phosphate acyltransferase (C14:1) | H+ + Phosphate + Cis-tetradec-7-enoyl-[acyl-carrier protein] (n-C14:1) => Acyl carrier protein + Tetradecanoyl-phosphate (n-C14:1) | cytosol | - | - | -
Acylphosphatase (C14:1) | H2O + Tetradecanoyl-phosphate (n-C14:1) => 2 H+ + Phosphate + Tetradecenoate (n-C14:1) | cytosol | - | WP_011598391.1 | -
2-acyl-glycerophospho-ethanolamine acyltransferase (n-C14:1) | 2-Acyl-sn-glycero-3-phosphoethanolamine (n-C14:1) + ATP + Tetradecenoate (n-C14:1) => AMP + Phosphatidylethanolamine (ditetradec-7-enoyl, n-C14:1) + Diphosphate | cytosol | - | WP_005248999.1 | -
2-acyl-glycerophospho-glycerol acyltransferase (n-C14:1) | 2-Acyl-sn-glycero-3-phosphoglycerol (n-C14:1) + ATP + Tetradecenoate (n-C14:1) => AMP + Phosphatidylglycerol (ditetradec-7-enoyl, n-C14:1) + Diphosphate | cytosol | - | WP_005248999.1 | -
Acyl-(acyl carrier protein):phosphate acyltransferase (C16:0) | H+ + Palmitoyl-ACP (n-C16:0ACP) + Phosphate => Acyl carrier protein + Hexadecanoyl-phosphate (n-C16:0) | cytosol | - | - | -
Acylphosphatase (C16:0) | H2O + Hexadecanoyl-phosphate (n-C16:0) => 2 H+ + Hexadecanoate (n-C16:0) + Phosphate | cytosol | - | WP_011598391.1 | -
2-acyl-glycerophospho-ethanolamine acyltransferase (n-C16:0) | 2-Acyl-sn-glycero-3-phosphoethanolamine (n-C16:0) + ATP + Hexadecanoate (n-C16:0) => AMP + Phosphatidylethanolamine (dihexadecanoyl, n-C16:0) + Diphosphate | cytosol | 2.3.1.40 | WP_005248999.1 | -
2-acyl-glycerophospho-glycerol acyltransferase (n-C16:0) | 2-Acyl-sn-glycero-3-phosphoglycerol (n-C16:0) + ATP + Hexadecanoate (n-C16:0) => AMP + Phosphatidylglycerol (dihexadecanoyl, n-C16:0) + Diphosphate | cytosol | - | WP_005248999.1 | -
Acyl-(acyl carrier protein):phosphate acyltransferase (C16:1) | H+ + Cis-hexadec-9-enoyl-[acyl-carrier protein] (n-C16:1) + Phosphate => Acyl carrier protein + Hexadecanoyl-phosphate (n-C16:1) | cytosol | - | - | -
Acylphosphatase (C16:1) | H2O + Hexadecanoyl-phosphate (n-C16:1) => 2 H+ + Hexadecenoate (n-C16:1) + Phosphate | cytosol | - | WP_011598391.1 | -
2-acyl-glycerophospho-ethanolamine acyltransferase (n-C16:1) | 2-Acyl-sn-glycero-3-phosphoethanolamine (n-C16:1) + ATP + Hexadecenoate (n-C16:1) => AMP + Phosphatidylethanolamine (dihexadec-9enoyl, n-C16:1) + Diphosphate | cytosol | - | WP_005248999.1 | -
2-acyl-glycerophospho-glycerol acyltransferase (n-C16:1) | 2-Acyl-sn-glycero-3-phosphoglycerol (n-C16:1) + ATP + Hexadecenoate (n-C16:1) => AMP + Phosphatidylglycerol (dihexadec-9-enoyl, n-C16:1) + Diphosphate | cytosol | - | WP_005248999.1 | -
Acyl-(acyl carrier protein):phosphate acyltransferase (C18:0) | H+ + Octadecanoyl-ACP (n-C18:0ACP) + Phosphate => Acyl carrier protein + Octadecanoyl-phosphate (n-C18:0) | cytosol | - | - | -
Acylphosphatase (C18:0) | H2O + Octadecanoyl-phosphate (n-C18:0) => 2 H+ + Octadecanoate (n-C18:0) + Phosphate | cytosol | - | WP_011598391.1 | -
2-acyl-glycerophospho-ethanolamine acyltransferase (n-C18:0) | 2-Acyl-sn-glycero-3-phosphoethanolamine (n-C18:0) + ATP + Octadecanoate (n-C18:0) => AMP + Phosphatidylethanolamine (dioctadecanoyl, n-C18:0) + Diphosphate | cytosol | 2.3.1.40 | WP_005248999.1 | -
2-acyl-glycerophospho-glycerol acyltransferase (n-C18:0) | 2-Acyl-sn-glycero-3-phosphoglycerol (n-C18:0) + ATP + Octadecanoate (n-C18:0) => AMP + Phosphatidylglycerol (dioctadecanoyl, n-C18:0) + Diphosphate | cytosol | - | WP_005248999.1 | -
Acyl-(acyl carrier protein):phosphate acyltransferase (C18:1) | H+ + Cis-octadec-11-enoyl-[acyl-carrier protein] (n-C18:1) + Phosphate => Acyl carrier protein + Octadecanoyl-phosphate (n-C18:1) | cytosol | - | - | -
Acylphosphatase (C18:1) | H2O + Octadecanoyl-phosphate (n-C18:1) => 2 H+ + Octadecenoate (n-C18:1) + Phosphate | cytosol | - | WP_011598391.1 | -
2-acyl-glycerophospho-ethanolamine acyltransferase (n-C18:1) | 2-Acyl-sn-glycero-3-phosphoethanolamine (n-C18:1) + ATP + Octadecenoate (n-C18:1) => AMP + Phosphatidylethanolamine (dioctadec-11-enoyl, n-C18:1) + Diphosphate | cytosol | - | WP_005248999.1 | -
2-acyl-glycerophospho-glycerol acyltransferase (n-C18:1) | 2-Acyl-sn-glycero-3-phosphoglycerol (n-C18:1) + ATP + Octadecenoate (n-C18:1) => AMP + Phosphatidylglycerol (dioctadec-11-enoyl, n-C18:1) + Diphosphate | cytosol | - | WP_005248999.1 | -
Aldose reductase (acetol) | Acetol + H+ + NADH => (R)-Propane-1,2-diol + NAD+ | cytosol | - | - | -
Diacylglycerol kinase (n-C12:0) | 1,2-Diacyl-sn-glycerol (didodecanoyl, n-C12:0) + ATP => ADP + H+ + 1,2-didodecanoyl-sn-glycerol 3-phosphate | cytosol | - | WP_025432298.1 | -
CDP-diacylglycerol synthetase (n-C12:0) | CTP + H+ + 1,2-didodecanoyl-sn-glycerol 3-phosphate => CDP-1,2-didodecanoylglycerol + Diphosphate | cytosol | 2.7.7.41 | WP_025432370.1 | -
Phosphatidylglycerol synthase (n-C12:0) | CDP-1,2-didodecanoylglycerol + Glycerol 3-phosphate => CMP + H+ + Phosphatidylglycerophosphate (didodecanoyl, n-C12:0) | cytosol | 2.7.8.5 | - | -
Phosphatidylserine syntase (n-C12:0) | CDP-1,2-didodecanoylglycerol + L-Serine => CMP + H+ + Phosphatidylserine (didodecanoyl, n-C12:0) | cytosol | 2.7.8.8 | - | -
Phosphatidylserine decarboxylase (n-C12:0) | H+ + Phosphatidylserine (didodecanoyl, n-C12:0) => CO2 + Phosphatidylethanolamine (didodecanoyl, n-C12:0) | cytosol | 4.1.1.65 | - | -
Diacylglycerol kinase (n-C14:0) | 1,2-Diacyl-sn-glycerol (ditetradecanoyl, n-C14:0) + ATP => ADP + H+ + 1,2-ditetradecanoyl-sn-glycerol 3-phosphate | cytosol | - | WP_025432298.1 | -
CDP-diacylglycerol synthetase (n-C14:0) | CTP + H+ + 1,2-ditetradecanoyl-sn-glycerol 3-phosphate => CDP-1,2-ditetradecanoylglycerol + Diphosphate | cytosol | 2.7.7.41 | WP_025432370.1 | -
Phosphatidylglycerol synthase (n-C14:0) | CDP-1,2-ditetradecanoylglycerol + Glycerol 3-phosphate => CMP + H+ + Phosphatidylglycerophosphate (ditetradecanoyl, n-C14:0) | cytosol | - | - | -
Phosphatidylserine syntase (n-C14:0) | CDP-1,2-ditetradecanoylglycerol + L-Serine => CMP + H+ + Phosphatidylserine (ditetradecanoyl, n-C14:0) | cytosol | - | - | -
Phosphatidylserine decarboxylase (n-C14:0) | H+ + Phosphatidylserine (ditetradecanoyl, n-C14:0) => CO2 + Phosphatidylethanolamine (ditetradecanoyl, n-C14:0) | cytosol | - | - | -
Diacylglycerol kinase (n-C14:1) | 1,2-Diacyl-sn-glycerol (ditetradec-7-enoyl, n-C14:1) + ATP => ADP + H+ + 1,2-ditetradec-7-enoyl-sn-glycerol 3-phosphate | cytosol | - | WP_025432298.1 | -
CDP-diacylglycerol synthetase (n-C14:1) | CTP + H+ + 1,2-ditetradec-7-enoyl-sn-glycerol 3-phosphate => CDP-1,2-ditetradec-7-enoylglycerol + Diphosphate | cytosol | 2.7.7.41 | - | -
Phosphatidylglycerol synthase (n-C14:1) | CDP-1,2-ditetradec-7-enoylglycerol + Glycerol 3-phosphate => CMP + H+ + Phosphatidylglycerophosphate (ditetradec-7-enoyl, n-C14:1) | cytosol | - | - | -
Phosphatidylserine syntase (n-C14:1) | CDP-1,2-ditetradec-7-enoylglycerol + L-Serine => CMP + H+ + Phosphatidylserine (ditetradec-7-enoyl, n-C14:1) | cytosol | - | - | -
Phosphatidylserine decarboxylase (n-C14:1) | H+ + Phosphatidylserine (ditetradec-7-enoyl, n-C14:1) => CO2 + Phosphatidylethanolamine (ditetradec-7-enoyl, n-C14:1) | cytosol | - | - | -
Diacylglycerol kinase (n-C16:1) | 1,2-Diacyl-sn-glycerol (dihexadec-9-enoyl, n-C16:1) + ATP => ADP + H+ + 1,2-dihexadec-9-enoyl-sn-glycerol 3-phosphate | cytosol | - | WP_025432298.1 | -
CDP-diacylglycerol synthetase (n-C16:1) | CTP + H+ + 1,2-dihexadec-9-enoyl-sn-glycerol 3-phosphate => CDP-1,2-dihexadec-9-enoylglycerol + Diphosphate | cytosol | 2.7.7.41 | WP_025432370.1 | -
Phosphatidylglycerol synthase (n-C16:1) | CDP-1,2-dihexadec-9-enoylglycerol + Glycerol 3-phosphate => CMP + H+ + Phosphatidylglycerophosphate (dihexadec-9-enoyl, n-C16:1) | cytosol | 2.7.8.5 | - | -
Phosphatidylserine syntase (n-C16:1) | CDP-1,2-dihexadec-9-enoylglycerol + L-Serine => CMP + H+ + Phosphatidylserine (dihexadec-9-enoyl, n-C16:1) | cytosol | 2.7.8.8 | - | -
Phosphatidylserine decarboxylase (n-C16:1) | H+ + Phosphatidylserine (dihexadec-9-enoyl, n-C16:1) => CO2 + Phosphatidylethanolamine (dihexadec-9enoyl, n-C16:1) | cytosol | 4.1.1.65 | - | -
Diacylglycerol kinase (n-C18:0) | 1,2-Diacyl-sn-glycerol (dioctadecanoyl, n-C18:0) + ATP => ADP + H+ + 1,2-dioctadecanoyl-sn-glycerol 3-phosphate | cytosol | - | WP_025432298.1 | -
CDP-diacylglycerol synthetase (n-C18:0) | CTP + H+ + 1,2-dioctadecanoyl-sn-glycerol 3-phosphate => CDP-1,2-dioctadecanoylglycerol + Diphosphate | cytosol | 2.7.7.41 | WP_025432370.1 | -
Phosphatidylglycerol synthase (n-C18:0) | CDP-1,2-dioctadecanoylglycerol + Glycerol 3-phosphate => CMP + H+ + Phosphatidylglycerophosphate (dioctadecanoyl, n-C18:0) | cytosol | 2.7.8.5 | - | -
Phosphatidylserine syntase (n-C18:0) | CDP-1,2-dioctadecanoylglycerol + L-Serine => CMP + H+ + Phosphatidylserine (dioctadecanoyl, n-C18:0) | cytosol | 2.7.8.8 | WP_005251763.1 | -
Phosphatidylserine decarboxylase (n-C18:0) | H+ + Phosphatidylserine (dioctadecanoyl, n-C18:0) => CO2 + Phosphatidylethanolamine (dioctadecanoyl, n-C18:0) | cytosol | 4.1.1.65 | WP_005251765.1 | -
Diacylglycerol kinase (n-C18:1) | 1,2-Diacyl-sn-glycerol (dioctadec-11-enoyl, n-C18:1) + ATP => ADP + H+ + 1,2-dioctadec-11-enoyl-sn-glycerol 3-phosphate | cytosol | - | WP_025432298.1 | -
CDP-diacylglycerol synthetase (n-C18:1) | CTP + H+ + 1,2-dioctadec-11-enoyl-sn-glycerol 3-phosphate => CDP-1,2-dioctadec-11-enoylglycerol + Diphosphate | cytosol | 2.7.7.41 | WP_025432370.1 | -
Phosphatidylglycerol synthase (n-C18:1) | CDP-1,2-dioctadec-11-enoylglycerol + Glycerol 3-phosphate => CMP + H+ + Phosphatidylglycerophosphate (dioctadec-11-enoyl, n-C18:1) | cytosol | 2.7.8.5 | - | -
Phosphatidylserine syntase (n-C18:1) | CDP-1,2-dioctadec-11-enoylglycerol + L-Serine => CMP + H+ + Phosphatidylserine (dioctadec-11-enoyl, n-C18:1) | cytosol | 2.7.8.8 | - | -
Phosphatidylserine decarboxylase (n-C18:1) | H+ + Phosphatidylserine (dioctadec-11-enoyl, n-C18:1) => CO2 + Phosphatidylethanolamine (dioctadec-11-enoyl, n-C18:1) | cytosol | 4.1.1.65 | - | -
Lysophospholipase L2 (2-acylglycerophosphoethanolamine, n-C12:0) | 2-Acyl-sn-glycero-3-phosphoethanolamine (n-C12:0) + H2O => Dodecanoate (n-C12:0) + Sn-Glycero-3-phosphoethanolamine + H+ | cytosol | - | WP_025433436.1 | -
Glycerophosphodiester phosphodiesterase (Glycerophosphoethanolamine) | Sn-Glycero-3-phosphoethanolamine + H2O => Ethanolamine + Glycerol 3-phosphate + H+ | cytosol | 3.1.4.2, 3.1.4.46 | WP_005248875.1 | -
Glycerol-3-phosphate acyltransferase (C12:0) | Dodecanoyl-ACP (n-C12:0ACP) + Glycerol 3-phosphate => 1-dodecanoyl-sn-glycerol 3-phosphate + Acyl carrier protein | cytosol | 2.3.1.15 | - | -
1-tetradecanoyl-sn-glycerol 3-phosphate O-acyltransferase (n-C12:0) | 1-dodecanoyl-sn-glycerol 3-phosphate + Dodecanoyl-ACP (n-C12:0ACP) => Acyl carrier protein + 1,2-didodecanoyl-sn-glycerol 3-phosphate | cytosol | 2.3.1.51 | WP_025432325.1 | -
Glycerol-3-phosphate acyltransferase (C14:0) | Glycerol 3-phosphate + Myristoyl-ACP (n-C14:0ACP) => 1-tetradecanoyl-sn-glycerol 3-phosphate + Acyl carrier protein | cytosol | 2.3.1.15 | - | -
1-tetradecanoyl-sn-glycerol 3-phosphate O-acyltransferase (n-C14:0) | 1-tetradecanoyl-sn-glycerol 3-phosphate + Myristoyl-ACP (n-C14:0ACP) => Acyl carrier protein + 1,2-ditetradecanoyl-sn-glycerol 3-phosphate | cytosol | 2.3.1.51 | WP_025432325.1 | -
Glycerol-3-phosphate acyltransferase (C14:1) | Glycerol 3-phosphate + Cis-tetradec-7-enoyl-[acyl-carrier protein] (n-C14:1) => 1-tetradec-7-enoyl-sn-glycerol 3-phosphate + Acyl carrier protein | cytosol | 2.3.1.15 | - | -
1-tetradec-7-enoyl-sn-glycerol 3-phosphate O-acyltransferase (n-C14:1) | 1-tetradec-7-enoyl-sn-glycerol 3-phosphate + Cis-tetradec-7-enoyl-[acyl-carrier protein] (n-C14:1) => Acyl carrier protein + 1,2-ditetradec-7-enoyl-sn-glycerol 3-phosphate | cytosol | 2.3.1.51 | WP_025432325.1 | -
Glycerol-3-phosphate acyltransferase (C16:0) | Glycerol 3-phosphate + Palmitoyl-ACP (n-C16:0ACP) => 1-hexadecanoyl-sn-glycerol 3-phosphate + Acyl carrier protein | cytosol | 2.3.1.15 | WP_005238714.1 | -
1-hexadecanoyl-sn-glycerol 3-phosphate O-acyltransferase (n-C16:0) | 1-hexadecanoyl-sn-glycerol 3-phosphate + Palmitoyl-ACP (n-C16:0ACP) => Acyl carrier protein + 1,2-dihexadecanoyl-sn-glycerol 3-phosphate | cytosol | 2.3.1.51 | WP_005238713.1 or WP_005251979.1 or WP_025432325.1 or WP_025432883.1 | -
CDP-diacylglycerol synthetase (n-C16:0) | CTP + H+ + 1,2-dihexadecanoyl-sn-glycerol 3-phosphate => CDP-1,2-dihexadecanoylglycerol + Diphosphate | cytosol | 2.7.7.41 | WP_025432353.1 or WP_025432370.1 | -
CDPPT160 | CDP-1,2-dihexadecanoylglycerol + Myo-Inositol => CMP + H+ + Phosphatidyl 1D myo inositol | cytosol | - | WP_025432418.1 | -
Phosphatidylglycerol synthase (n-C16:0) | CDP-1,2-dihexadecanoylglycerol + Glycerol 3-phosphate => CMP + H+ + Phosphatidylglycerophosphate (dihexadecanoyl, n-C16:0) | cytosol | 2.7.8.5 | WP_005240738.1 or WP_025432827.1 | -
Phosphatidylserine syntase (n-C16:0) | CDP-1,2-dihexadecanoylglycerol + L-Serine => CMP + H+ + Phosphatidylserine (dihexadecanoyl, n-C16:0) | cytosol | 2.7.8.8 | WP_005251763.1 | -
Phosphatidylserine decarboxylase (n-C16:0) | H+ + Phosphatidylserine (dihexadecanoyl, n-C16:0) => CO2 + Phosphatidylethanolamine (dihexadecanoyl, n-C16:0) | cytosol | 4.1.1.65 | WP_005251765.1 | -
Phosphatidate phosphatase (n-C16:0) | H2O + 1,2-dihexadecanoyl-sn-glycerol 3-phosphate => 1,2-Diacyl-sn-glycerol (dihexadecanoyl, n-C16:0) + Phosphate | cytosol | 3.1.3.4 | WP_005251207.1 | -
Diacylglycerol kinase (n-C16:0) | 1,2-Diacyl-sn-glycerol (dihexadecanoyl, n-C16:0) + ATP => ADP + H+ + 1,2-dihexadecanoyl-sn-glycerol 3-phosphate | cytosol | 2.7.1.107 | WP_005251969.1 or WP_025432298.1 | -
Glycerol-3-phosphate acyltransferase (C16:1) | Glycerol 3-phosphate + Cis-hexadec-9-enoyl-[acyl-carrier protein] (n-C16:1) => 1-hexadec-9-enoyl-sn-glycerol 3-phosphate + Acyl carrier protein | cytosol | 2.3.1.15 | - | -
1-hexadec-7-enoyl-sn-glycerol 3-phosphate O-acyltransferase (n-C16:1) | 1-hexadec-9-enoyl-sn-glycerol 3-phosphate + Cis-hexadec-9-enoyl-[acyl-carrier protein] (n-C16:1) => Acyl carrier protein + 1,2-dihexadec-9-enoyl-sn-glycerol 3-phosphate | cytosol | 2.3.1.51 | WP_005251979.1 or WP_025432325.1 | -
Glycerol-3-phosphate acyltransferase (C18:0) | Glycerol 3-phosphate + Octadecanoyl-ACP (n-C18:0ACP) => 1-octadecanoyl-sn-glycerol 3-phosphate + Acyl carrier protein | cytosol | 2.3.1.15 | - | -
1-octadecanoyl-sn-glycerol 3-phosphate O-acyltransferase (n-C18:0) | 1-octadecanoyl-sn-glycerol 3-phosphate + Octadecanoyl-ACP (n-C18:0ACP) => Acyl carrier protein + 1,2-dioctadecanoyl-sn-glycerol 3-phosphate | cytosol | 2.3.1.51 | WP_005251979.1 or WP_025432325.1 | -
Glycerol-3-phosphate acyltransferase (C18:1) | Glycerol 3-phosphate + Cis-octadec-11-enoyl-[acyl-carrier protein] (n-C18:1) => 1-octadec-11-enoyl-sn-glycerol 3-phosphate + Acyl carrier protein | cytosol | 2.3.1.15 | - | -
1-octadec-7-enoyl-sn-glycerol 3-phosphate O-acyltransferase (n-C18:1) | 1-octadec-11-enoyl-sn-glycerol 3-phosphate + Cis-octadec-11-enoyl-[acyl-carrier protein] (n-C18:1) => Acyl carrier protein + 1,2-dioctadec-11-enoyl-sn-glycerol 3-phosphate | cytosol | 2.3.1.51 | WP_005251979.1 or WP_025432325.1 | -
Glycerol-3-phosphate dehydrogenase (NAD) | Glycerol 3-phosphate + NAD+ <=> Dihydroxyacetone phosphate + H+ + NADH | cytosol | 1.1.1.8, 1.1.1.94 | WP_005239930.1 or WP_005240412.1 or WP_005240746.1 or WP_005244735.1 or WP_005251343.1 | -
Lysophospholipase L2 (2-acylglycerophosphoethanolamine, n-C14:0) | 2-Acyl-sn-glycero-3-phosphoethanolamine (n-C14:0) + H2O => Sn-Glycero-3-phosphoethanolamine + H+ + Tetradecanoate (n-C14:0) | cytosol | - | WP_025433436.1 | -
Lysophospholipase L2 (2-acylglycerophosphoethanolamine, n-C14:1) | 2-Acyl-sn-glycero-3-phosphoethanolamine (n-C14:1) + H2O => Sn-Glycero-3-phosphoethanolamine + H+ + Tetradecenoate (n-C14:1) | cytosol | - | WP_025433436.1 | -
Lysophospholipase L2 (2-acylglycerophosphoethanolamine, n-C16:0) | 2-Acyl-sn-glycero-3-phosphoethanolamine (n-C16:0) + H2O => Sn-Glycero-3-phosphoethanolamine + H+ + Hexadecanoate (n-C16:0) | cytosol | 3.1.1.5 | WP_005251426.1 or WP_025433436.1 | -
Lysophospholipase L2 (2-acylglycerophosphoethanolamine, n-C16:1) | 2-Acyl-sn-glycero-3-phosphoethanolamine (n-C16:1) + H2O => Sn-Glycero-3-phosphoethanolamine + H+ + Hexadecenoate (n-C16:1) | cytosol | - | WP_025433436.1 | -
Lysophospholipase L2 (2-acylglycerophosphoethanolamine, n-C18:0) | 2-Acyl-sn-glycero-3-phosphoethanolamine (n-C18:0) + H2O => Sn-Glycero-3-phosphoethanolamine + H+ + Octadecanoate (n-C18:0) | cytosol | 3.1.1.5 | WP_005251426.1 or WP_025433436.1 | -
Lysophospholipase L2 (2-acylglycerophosphoethanolamine, n-C18:1) | 2-Acyl-sn-glycero-3-phosphoethanolamine (n-C18:1) + H2O => Sn-Glycero-3-phosphoethanolamine + H+ + Octadecenoate (n-C18:1) | cytosol | - | WP_025433436.1 | -
Lysophospholipase L2 (2-acylglycerophosphoglycerol, n-C12:0) | 2-Acyl-sn-glycero-3-phosphoglycerol (n-C12:0) + H2O => Dodecanoate (n-C12:0) + Glycerophosphoglycerol + H+ | cytosol | - | WP_025433436.1 | -
Glycerophosphodiester phosphodiesterase (Glycerophosphoglycerol) | Glycerophosphoglycerol + H2O => Glycerol + Glycerol 3-phosphate + H+ | cytosol | 3.1.4.46 | - | -
Lysophospholipase L2 (2-acylglycerophosphoglycerol, n-C14:0) | 2-Acyl-sn-glycero-3-phosphoglycerol (n-C14:0) + H2O => Glycerophosphoglycerol + H+ + Tetradecanoate (n-C14:0) | cytosol | - | WP_025433436.1 | -
Lysophospholipase L2 (2-acylglycerophosphoglycerol, n-C14:1) | 2-Acyl-sn-glycero-3-phosphoglycerol (n-C14:1) + H2O => Glycerophosphoglycerol + H+ + Tetradecenoate (n-C14:1) | cytosol | - | WP_025433436.1 | -
Lysophospholipase L2 (2-acylglycerophosphoglycerol, n-C16:0) | 2-Acyl-sn-glycero-3-phosphoglycerol (n-C16:0) + H2O => Glycerophosphoglycerol + H+ + Hexadecanoate (n-C16:0) | cytosol | - | WP_025433436.1 | -
Lysophospholipase L2 (2-acylglycerophosphoglycerol, n-C16:1) | 2-Acyl-sn-glycero-3-phosphoglycerol (n-C16:1) + H2O => Glycerophosphoglycerol + H+ + Hexadecenoate (n-C16:1) | cytosol | - | WP_025433436.1 | -
Lysophospholipase L2 (2-acylglycerophosphoglycerol, n-C18:0) | 2-Acyl-sn-glycero-3-phosphoglycerol (n-C18:0) + H2O => Glycerophosphoglycerol + H+ + Octadecanoate (n-C18:0) | cytosol | - | WP_025433436.1 | -
Lysophospholipase L2 (2-acylglycerophosphoglycerol, n-C18:1) | 2-Acyl-sn-glycero-3-phosphoglycerol (n-C18:1) + H2O => Glycerophosphoglycerol + H+ + Octadecenoate (n-C18:1) | cytosol | - | WP_025433436.1 | -
Phosphatidate phosphatase (periplasmic, n-C12:0) | H2O + 1,2-didodecanoyl-sn-glycerol 3-phosphate => 1,2-Diacyl-sn-glycerol (didodecanoyl, n-C12:0) + Phosphate | periplasm | - | - | -
Phosphatidate phosphatase (periplasmic, n-C14:0) | H2O + 1,2-ditetradecanoyl-sn-glycerol 3-phosphate => 1,2-Diacyl-sn-glycerol (ditetradecanoyl, n-C14:0) + Phosphate | periplasm | - | - | -
Phosphatidate phosphatase (periplasmic, n-C14:1) | H2O + 1,2-ditetradec-7-enoyl-sn-glycerol 3-phosphate => 1,2-Diacyl-sn-glycerol (ditetradec-7-enoyl, n-C14:1) + Phosphate | periplasm | - | - | -
Phosphatidate phosphatase (periplasmic, n-C16:1) | H2O + 1,2-dihexadec-9-enoyl-sn-glycerol 3-phosphate => 1,2-Diacyl-sn-glycerol (dihexadec-9-enoyl, n-C16:1) + Phosphate | periplasm | - | - | -
Phosphatidate phosphatase (periplasmic, n-C18:0) | H2O + 1,2-dioctadecanoyl-sn-glycerol 3-phosphate => 1,2-Diacyl-sn-glycerol (dioctadecanoyl, n-C18:0) + Phosphate | periplasm | - | - | -
Phosphatidate phosphatase (periplasmic, n-C18:1) | H2O + 1,2-dioctadec-11-enoyl-sn-glycerol 3-phosphate => 1,2-Diacyl-sn-glycerol (dioctadec-11-enoyl, n-C18:1) + Phosphate | periplasm | - | - | -
Phosphatidylglycerol phosphate phosphatase (periplasm, n-C14:0) | H2O + Phosphatidylglycerophosphate (didodecanoyl, n-C12:0) => Phosphatidylglycerol (didodecanoyl, n-C12:0) + Phosphate | periplasm | 3.1.3.27 | - | -
Phospholipase A1 (phosphatidylglycerol, n-C12:0) (periplasm) | H2O + Phosphatidylglycerol (didodecanoyl, n-C12:0) => 2-Acyl-sn-glycero-3-phosphoglycerol (n-C12:0) + Dodecanoate (n-C12:0) + H+ | periplasm | - | - | -
Phosphatidylglycerol phosphate phosphatase (periplasm, n-C14:0) | H2O + Phosphatidylglycerophosphate (ditetradecanoyl, n-C14:0) => Phosphatidylglycerol (ditetradecanoyl, n-C14:0) + Phosphate | periplasm | - | - | -
Phospholipase A1 (phosphatidylglycerol, n-C14:0) (periplasm) | H2O + Phosphatidylglycerol (ditetradecanoyl, n-C14:0) => 2-Acyl-sn-glycero-3-phosphoglycerol (n-C14:0) + H+ + Tetradecanoate (n-C14:0) | periplasm | - | - | -
Phosphatidylglycerol phosphate phosphatase (periplasm, n-C14:1) | H2O + Phosphatidylglycerophosphate (ditetradec-7-enoyl, n-C14:1) => Phosphatidylglycerol (ditetradec-7-enoyl, n-C14:1) + Phosphate | periplasm | - | - | -
Phospholipase A1 (phosphatidylglycerol, n-C14:1) (periplasm) | H2O + Phosphatidylglycerol (ditetradec-7-enoyl, n-C14:1) => 2-Acyl-sn-glycero-3-phosphoglycerol (n-C14:1) + H+ + Tetradecenoate (n-C14:1) | periplasm | - | - | -
Phosphatidylglycerol phosphate phosphatase (periplasm, n-C16:0) | H2O + Phosphatidylglycerophosphate (dihexadecanoyl, n-C16:0) => Phosphatidylglycerol (dihexadecanoyl, n-C16:0) + Phosphate | periplasm | 3.1.3.27 | - | -
Phospholipase A1 (phosphatidylglycerol, n-C16:0) (periplasm) | H2O + Phosphatidylglycerol (dihexadecanoyl, n-C16:0) => 2-Acyl-sn-glycero-3-phosphoglycerol (n-C16:0) + H+ + Hexadecanoate (n-C16:0) | periplasm | - | - | -
Phosphatidylglycerol phosphate phosphatase (periplasm, n-C16:1) | H2O + Phosphatidylglycerophosphate (dihexadec-9-enoyl, n-C16:1) => Phosphatidylglycerol (dihexadec-9-enoyl, n-C16:1) + Phosphate | periplasm | 3.1.3.27 | - | -
Phospholipase A1 (phosphatidylglycerol, n-C16:1) (periplasm) | H2O + Phosphatidylglycerol (dihexadec-9-enoyl, n-C16:1) => 2-Acyl-sn-glycero-3-phosphoglycerol (n-C16:1) + H+ + Hexadecenoate (n-C16:1) | periplasm | - | - | -
Phosphatidylglycerol phosphate phosphatase (periplasm, n-C18:0) | H2O + Phosphatidylglycerophosphate (dioctadecanoyl, n-C18:0) => Phosphatidylglycerol (dioctadecanoyl, n-C18:0) + Phosphate | periplasm | 3.1.3.27 | - | -
Phospholipase A1 (phosphatidylglycerol, n-C18:0) (periplasm) | H2O + Phosphatidylglycerol (dioctadecanoyl, n-C18:0) => 2-Acyl-sn-glycero-3-phosphoglycerol (n-C18:0) + H+ + Octadecanoate (n-C18:0) | periplasm | - | - | -
Phosphatidylglycerol phosphate phosphatase (periplasm, n-C18:1) | H2O + Phosphatidylglycerophosphate (dioctadec-11-enoyl, n-C18:1) => Phosphatidylglycerol (dioctadec-11-enoyl, n-C18:1) + Phosphate | periplasm | 3.1.3.27 | - | -
Phospholipase A1 (phosphatidylglycerol, n-C18:1) (periplasm) | H2O + Phosphatidylglycerol (dioctadec-11-enoyl, n-C18:1) => 2-Acyl-sn-glycero-3-phosphoglycerol (n-C18:1) + H+ + Octadecenoate (n-C18:1) | periplasm | - | - | -
Phospholipase A1 (phosphatidylethanolamine, n-C12:0) (periplasm) | H2O + Phosphatidylethanolamine (didodecanoyl, n-C12:0) => 2-Acyl-sn-glycero-3-phosphoethanolamine (n-C12:0) + Dodecanoate (n-C12:0) + H+ | periplasm | - | - | -
Phospholipase A1 (phosphatidylethanolamine, n-C14:0) (periplasm) | H2O + Phosphatidylethanolamine (ditetradecanoyl, n-C14:0) => 2-Acyl-sn-glycero-3-phosphoethanolamine (n-C14:0) + H+ + Tetradecanoate (n-C14:0) | periplasm | - | - | -
Phospholipase A1 (phosphatidylethanolamine, n-C14:1) (periplasm) | H2O + Phosphatidylethanolamine (ditetradec-7-enoyl, n-C14:1) => 2-Acyl-sn-glycero-3-phosphoethanolamine (n-C14:1) + H+ + Tetradecenoate (n-C14:1) | periplasm | - | - | -
Phospholipase A1 (phosphatidylethanolamine, n-C16:1) (periplasm) | H2O + Phosphatidylethanolamine (dihexadec-9enoyl, n-C16:1) => 2-Acyl-sn-glycero-3-phosphoethanolamine (n-C16:1) + H+ + Hexadecenoate (n-C16:1) | periplasm | - | - | -
Phospholipase A1 (phosphatidylethanolamine, n-C18:0) (periplasm) | H2O + Phosphatidylethanolamine (dioctadecanoyl, n-C18:0) => 2-Acyl-sn-glycero-3-phosphoethanolamine (n-C18:0) + H+ + Octadecanoate (n-C18:0) | periplasm | 3.1.1.32 | - | -
Phospholipase A1 (phosphatidylethanolamine, n-C18:1) (periplasm) | H2O + Phosphatidylethanolamine (dioctadec-11-enoyl, n-C18:1) => 2-Acyl-sn-glycero-3-phosphoethanolamine (n-C18:1) + H+ + Octadecenoate (n-C18:1) | periplasm | - | - | -
Phospholipase A2 (phosphatidate, n-C16:0) (periplasm) | H2O + 1,2-dihexadecanoyl-sn-glycerol 3-phosphate => 1-hexadecanoyl-sn-glycerol 3-phosphate + H+ + Hexadecanoate (n-C16:0) | periplasm | 3.1.1.4 | - | -
Lysophospholipase L1 (2-acylglycerophosphotidate, n-C16:0) (periplasm) | 1-hexadecanoyl-sn-glycerol 3-phosphate + H2O => Glycerol 3-phosphate + H+ + Hexadecanoate (n-C16:0) | periplasm | 3.1.1.5 | - | -
Phospholipase A2 (phosphatidylethanolamine, n-C16:0) (periplasm) | H2O + Phosphatidylethanolamine (dihexadecanoyl, n-C16:0) => 1-Acyl-sn-glycero-3-phosphoethanolamine (n-C16:0) + H+ + Hexadecanoate (n-C16:0) | periplasm | - | - | -
Lysophospholipase L1 (2-acylglycerophosphoethanolamine, n-C16:0) (periplasm) | 1-Acyl-sn-glycero-3-phosphoethanolamine (n-C16:0) + H2O => Sn-Glycero-3-phosphoethanolamine + H+ + Hexadecanoate (n-C16:0) | periplasm | - | - | -
CDP-Diacylglycerol pyrophostatase (C16:0, C19:0) | H2O + Cdp diacylglycerol (C16:0, C19:0) => CMP + 2 H+ + 1,2-sn-glycerol 3-phosphate | cytosol | - | - | -
CDP-diacylglycerol synthetase (C16:0, C19:0) | CTP + H+ + 1,2-sn-glycerol 3-phosphate => Diphosphate + Cdp diacylglycerol (C16:0, C19:0) | cytosol | - | WP_025432353.1 | -
CDAPPA190 | H2O + Cdp diacylglycerol (C19:0, C19:0) => CMP + 2 H+ + 1,2-sn-glycerol 3-phosphate | cytosol | - | - | -
DASYN190190 | CTP + H+ + 1,2-sn-glycerol 3-phosphate => Diphosphate + Cdp diacylglycerol (C19:0, C19:0) | cytosol | - | WP_025432353.1 | -